KBase model GCF_000341395.1: Ubiquinone and other terpenoid-quinone biosynthesis
Organism: Desulfocapsa sulfexigens DSM 10523
12 reactions and 6 genes.
The model file names no subsystems; reactions are grouped by the subsystem or pathway that their identifiers have in BiGG, VMH, KEGG or MetaCyc, so a group may be only a fragment of its pathway.

1. L-Tyrosine:2-oxoglutarate aminotransferase, EC 2.6.1.1, 2.6.1.5, 2.6.1.57
   2-Oxoglutarate + L-Tyrosine <-> L-Glutamate + p-hydroxyphenylpyruvate  (cytosol)
   Genes: (UWK_RS10940 and UWK_RS02610 and UWK_RS17640 and UWK_RS17430) or UWK_RS10940 or UWK_RS05380
   KEGG R00734

2. all-trans-octaprenyl-diphosphate:4-hydroxybenzoate 3-octaprenyltransferase, EC 2.5.1.-, 2.5.1.39
   4-Hydroxybenzoate + Farnesylfarnesylgeraniol -> PPi + H+ + 3-Octaprenyl-4-hydroxybenzoate  (cytosol)
   KEGG R05615

3. 3-octaprenyl-4-hydroxybenzoate carboxy-lyase, EC 4.1.1.-
   H+ + 3-Octaprenyl-4-hydroxybenzoate -> CO2 + 2-Octaprenylphenol  (cytosol)
   KEGG R04986

4. rxn03394, EC 1.14.13.-
   NADPH + O2 + H+ + 2-Octaprenylphenol -> H2O + NADP + 2-Octaprenyl-6-hydroxyphenol  (cytosol)
   Genes: UWK_RS06065
   KEGG R04987

5. S-adenosyl-L-methionine:3-(all-trans-octaprenyl)benzene-1,2-diol 2-O-methyltransferase, EC 2.1.1.222
   S-Adenosyl-L-methionine + 2-Octaprenyl-6-hydroxyphenol -> S-Adenosyl-homocysteine + H+ + 2-Octaprenyl-6-methoxyphenol  (cytosol)
   KEGG R04988

6. (1R,6R)-6-hydroxy-2-succinylcyclohexa-2,4-diene-1-carboxylate hydrolyase (2-succinylbenzoate-forming), EC 4.2.1.113
   SHCHC -> H2O + Succinylbenzoate  (cytosol)
   KEGG R04031

7. O-Succinylbenzoate:CoA ligase (AMP-forming), EC 6.2.1.26
   ATP + CoA + Succinylbenzoate -> PPi + AMP + H+ + Succinylbenzoyl-CoA  (cytosol)
   KEGG R04030

8. O-Succinylbenzoyl-CoA 1,4-dihydroxy-2-naphthoate-lyase, EC 4.1.3.36
   Succinylbenzoyl-CoA -> CoA + 1-4-Dihydroxy-2-naphthoate  (cytosol)
   KEGG R04150

9. rxn03397_c0, EC 2.1.1.201
   S-Adenosyl-L-methionine + 2-Octaprenyl-6-methoxy-1,4-benzoquinone -> S-Adenosyl-homocysteine + H+ + 2-Octaprenyl-3-methyl-6-methoxy-1,4-benzoquinone  (cytosol)
   KEGG R04990

10. 2-Octaprenyl-3-methyl-6-methoxy-1,4-benzoquinone ,NADPH2:oxygen oxidoreductase, EC 1.14.13.-
   NADPH + O2 + H+ + 2-Octaprenyl-3-methyl-6-methoxy-1,4-benzoquinone -> H2O + NADP + 2-Octaprenyl-3-methyl-5-hydroxy-6-methoxy-1,4-benzoquinone  (cytosol)
   KEGG R06146

11. 3-demethylubiquinone-9 3-o-methyltransferase, EC 2.1.1.64
   S-Adenosyl-L-methionine + 2-Octaprenyl-3-methyl-5-hydroxy-6-methoxy-1,4-benzoquinone -> S-Adenosyl-homocysteine + H+ + Ubiquinone-8  (cytosol)
   KEGG R05614

12. Chorismate hydroxymutase, EC 5.4.4.2, 5.4.99.6
   Chorismate -> Isochorismate  (cytosol)
   KEGG R01717

Genes: UWK_RS10940, UWK_RS02610, UWK_RS17640, UWK_RS17430, UWK_RS05380, UWK_RS06065